L_lactis_3A (DriesClose/Validation-PaRMMoSaHN): linamarin degradation
Organism: an organism or community that the file does not name
15 reactions and 8 genes.

1. cellobiose glucohydrolase, EC 3.2.1.21
   H2O + CELB → 2 beta-D-Glucose  (cytosol)
   Genes: EABAIN_01065 or EABAIN_02290 or EABAIN_04415 or EABAIN_07255 or EABAIN_07515 or EABAIN_07675 or EABAIN_09015 or EABAIN_12540

2. cellobiose glucohydrolase, EC 3.2.1.21
   H2O + CELB → 2 D-Glucose  (cytosol)
   Genes: EABAIN_01065 or EABAIN_02290 or EABAIN_04415 or EABAIN_07255 or EABAIN_07515 or EABAIN_07675 or EABAIN_09015 or EABAIN_12540

3. beta-glucosidase (methyl-alpha-D-glucoside), EC 3.2.1.21
   H2O + alpha-Methyl-D-glucoside ⇌ D-Glucose + Methanol  (cytosol)
   Genes: EABAIN_01065 or EABAIN_02290 or EABAIN_04415 or EABAIN_07255 or EABAIN_07515 or EABAIN_07675 or EABAIN_09015 or EABAIN_12540

4. beta-glucosidase, EC 3.2.1.21
   H2O + beta-Methylglucoside ⇌ D-Glucose + Methanol  (cytosol)
   Genes: EABAIN_01065 or EABAIN_02290 or EABAIN_04415 or EABAIN_07255 or EABAIN_07515 or EABAIN_07675 or EABAIN_09015 or EABAIN_12540

5. beta-D-Glucosyl-2-coumarinate glucohydrolase, EC 3.2.1.21
   H2O + beta-D-Glucosyl-2-coumarinate → D-Glucose + 2-Coumarinate  (cytosol)
   Genes: EABAIN_01065 or EABAIN_02290 or EABAIN_04415 or EABAIN_07255 or EABAIN_07515 or EABAIN_07675 or EABAIN_09015 or EABAIN_12540

6. D-Glucoside glucohydrolase, EC 3.2.1.21
   H2O + D-Glucoside → D-Glucose + ROH  (cytosol)
   Genes: EABAIN_01065 or EABAIN_02290 or EABAIN_04415 or EABAIN_07255 or EABAIN_07515 or EABAIN_07675 or EABAIN_09015 or EABAIN_12540

7. Cyanoglycoside glucohydrolase, EC 3.2.1.21
   H2O + Cyanoglycoside → D-Glucose + Cyanohydrin  (cytosol)
   Genes: EABAIN_01065 or EABAIN_02290 or EABAIN_04415 or EABAIN_07255 or EABAIN_07515 or EABAIN_07675 or EABAIN_09015 or EABAIN_12540
   KEGG R04949; MetaNetX MNXR109242

8. cellobiose glucohydrolase, EC 3.2.1.21
   H2O + beta-Cellobiose → 2 beta-D-Glucose  (cytosol)
   Genes: EABAIN_01065 or EABAIN_02290 or EABAIN_04415 or EABAIN_07255 or EABAIN_07515 or EABAIN_07675 or EABAIN_09015 or EABAIN_12540

9. cellobiose glucohydrolase, EC 3.2.1.21
   H2O + alpha-Cellobiose → 2 ALPHA-D-GLUCOSE  (cytosol)
   Genes: EABAIN_01065 or EABAIN_02290 or EABAIN_04415 or EABAIN_07255 or EABAIN_07515 or EABAIN_07675 or EABAIN_09015 or EABAIN_12540

10. Cyanoglycoside glucohydrolase, EC 3.2.1.21
   H2O + Cyanoglycoside → beta-D-Glucose + Cyanohydrin  (cytosol)
   Genes: EABAIN_01065 or EABAIN_02290 or EABAIN_04415 or EABAIN_07255 or EABAIN_07515 or EABAIN_07675 or EABAIN_09015 or EABAIN_12540

11. Cyanoglycoside glucohydrolase, EC 3.2.1.21
   H2O + Cyanoglycoside → Cyanohydrin + ALPHA-D-GLUCOSE  (cytosol)
   Genes: EABAIN_01065 or EABAIN_02290 or EABAIN_04415 or EABAIN_07255 or EABAIN_07515 or EABAIN_07675 or EABAIN_09015 or EABAIN_12540

12. beta-D-Glucosyl-2-coumarinate glucohydrolase, EC 3.2.1.21
   H2O + beta-D-Glucosyl-2-coumarinate → beta-D-Glucose + 2-Coumarinate  (cytosol)
   Genes: EABAIN_01065 or EABAIN_02290 or EABAIN_04415 or EABAIN_07255 or EABAIN_07515 or EABAIN_07675 or EABAIN_09015 or EABAIN_12540

13. beta-D-Glucosyl-2-coumarinate glucohydrolase, EC 3.2.1.21
   H2O + beta-D-Glucosyl-2-coumarinate → 2-Coumarinate + ALPHA-D-GLUCOSE  (cytosol)
   Genes: EABAIN_01065 or EABAIN_02290 or EABAIN_04415 or EABAIN_07255 or EABAIN_07515 or EABAIN_07675 or EABAIN_09015 or EABAIN_12540

14. 1,4-beta-D-Glucan glucohydrolase, EC 3.2.1.21
   H2O + Cellulose → beta-D-Glucose  (cytosol)
   Genes: EABAIN_01065 or EABAIN_02290 or EABAIN_04415 or EABAIN_07255 or EABAIN_07515 or EABAIN_07675 or EABAIN_09015 or EABAIN_12540

15. Extracellular cellulose degradation, EC 3.2.1.21
   499 H2O + Cellulose-e0 → 500 D-Glucose  (extracellular space)
   Genes: EABAIN_01065 or EABAIN_02290 or EABAIN_04415 or EABAIN_07255 or EABAIN_07515 or EABAIN_07675 or EABAIN_09015 or EABAIN_12540